One subsystem of 997 (emmaatlls/git_repository_emma), a genome-scale metabolic model of an organism or community that the file does not name: 101 reactions and 28 genes.
The model file names no subsystems; reactions are grouped by the subsystem or pathway that their identifiers have in BiGG, VMH, KEGG or MetaCyc, so a group may be only a fragment of its pathway.

1. 2 acyl acyl carrier protein glycerophospho glycerol acyltransferase  n C160
   2-Acyl-sn-glycero-3-phosphoglycerol (n-C16:0) + Palmitoyl-ACP (n-C16:0ACP) -> Acyl carrier protein + Phosphatidylglycerol (dihexadecanoyl, n-C16:0)  (cytosol)
   Genes: HOBPFJ_00009

2. Cardiolipin synthase (n-C16:0)
   2 Phosphatidylglycerol (dihexadecanoyl, n-C16:0) <-> Cardiolipin (tetrahexadecanoyl, n-C16:0) + Glycerol  (cytosol)

3. CLS
   CDP-1,2-dihexadecanoylglycerol + Phosphatidylglycerol (dihexadecanoyl, n-C16:0) <-> Cardiolipin (tetrahexadecanoyl, n-C16:0) + CMP + H+  (cytosol)

4. 2 acyl acyl carrier protein glycerophospho glycerol acyltransferase  n C160
   2-Acyl-sn-glycero-3-phosphoglycerol (n-C18:1) + Cis-octadec-11-enoyl-[acyl-carrier protein] (n-C18:1) -> Acyl carrier protein + Phosphatidylglycerol (dioctadec-11-enoyl, n-C18:1)  (cytosol)
   Genes: HOBPFJ_00009

5. 2 acyl acyl carrier protein glycerophospho glycerol acyltransferase  n C160
   2-Acyl-sn-glycero-3-phosphoethanolamine (n-C16:0) + Palmitoyl-ACP (n-C16:0ACP) -> Acyl carrier protein + Phosphatidylethanolamine (dihexadecanoyl, n-C16:0)  (cytosol)
   Genes: HOBPFJ_00009

6. 2 acyl acyl carrier protein glycerophospho glycerol acyltransferase  n C160
   2-Acyl-sn-glycero-3-phosphoethanolamine (n-C18:1) + Cis-octadec-11-enoyl-[acyl-carrier protein] (n-C18:1) -> Acyl carrier protein + Phosphatidylethanolamine (dioctadec-11-enoyl, n-C18:1)  (cytosol)
   Genes: HOBPFJ_00009

7. 2-acyl-glycerophospho-ethanolamine acyltransferase (n-C16:1)
   2-Acyl-sn-glycero-3-phosphoethanolamine (n-C16:1) + ATP + Hexadecenoate (n-C16:1) -> AMP + Phosphatidylethanolamine (dihexadec-9enoyl, n-C16:1) + Diphosphate  (cytosol)

8. 2-acyl-glycerophospho-ethanolamine acyltransferase (n-C18:0), EC 2.3.1.40
   2-Acyl-sn-glycero-3-phosphoethanolamine (n-C18:0) + ATP + Octadecanoate (n-C18:0) -> AMP + Phosphatidylethanolamine (dioctadecanoyl, n-C18:0) + Diphosphate  (cytosol)

9. 2-acyl-glycerophospho-glycerol acyltransferase (n-C12:0)
   2-Acyl-sn-glycero-3-phosphoglycerol (n-C12:0) + ATP + Dodecanoate (n-C12:0) -> AMP + Phosphatidylglycerol (didodecanoyl, n-C12:0) + Diphosphate  (cytosol)

10. 2-acyl-glycerophospho-glycerol acyltransferase (n-C14:0)
   2-Acyl-sn-glycero-3-phosphoglycerol (n-C14:0) + ATP + Tetradecanoate (n-C14:0) -> AMP + Phosphatidylglycerol (ditetradecanoyl, n-C14:0) + Diphosphate  (cytosol)

11. 2-acyl-glycerophospho-glycerol acyltransferase (n-C14:1)
   2-Acyl-sn-glycero-3-phosphoglycerol (n-C14:1) + ATP + Tetradecenoate (n-C14:1) -> AMP + Phosphatidylglycerol (ditetradec-7-enoyl, n-C14:1) + Diphosphate  (cytosol)

12. 2-acyl-glycerophospho-glycerol acyltransferase (n-C16:1)
   2-Acyl-sn-glycero-3-phosphoglycerol (n-C16:1) + ATP + Hexadecenoate (n-C16:1) -> AMP + Phosphatidylglycerol (dihexadec-9-enoyl, n-C16:1) + Diphosphate  (cytosol)

13. 2-acyl-glycerophospho-glycerol acyltransferase (n-C18:0)
   2-Acyl-sn-glycero-3-phosphoglycerol (n-C18:0) + ATP + Octadecanoate (n-C18:0) -> AMP + Phosphatidylglycerol (dioctadecanoyl, n-C18:0) + Diphosphate  (cytosol)

14. Acyl-(acyl carrier protein):phosphate acyltransferase (C16:0)
   H+ + Palmitoyl-ACP (n-C16:0ACP) + Phosphate -> Acyl carrier protein + Hexadecanoyl-phosphate (n-C16:0)  (cytosol)
   Genes: HOBPFJ_02375 or (HOBPFJ_02375 and HOBPFJ_02378)

15. Acyl-phosphate:glycerol-3-phosphate acyltransferase (C16:0)
   Glycerol 3-phosphate + Hexadecanoyl-phosphate (n-C16:0) -> 1-hexadecanoyl-sn-glycerol 3-phosphate + H+ + Phosphate  (cytosol)
   Genes: HOBPFJ_03247

16. 1-hexadecanoyl-sn-glycerol 3-phosphate O-acyltransferase (n-C16:0), EC 2.3.1.51
   1-hexadecanoyl-sn-glycerol 3-phosphate + Palmitoyl-ACP (n-C16:0ACP) -> Acyl carrier protein + 1,2-dihexadecanoyl-sn-glycerol 3-phosphate  (cytosol)
   Genes: HOBPFJ_02324 or HOBPFJ_03496 or HOBPFJ_03784 or HOBPFJ_03826 or HOBPFJ_04237

17. CDP-diacylglycerol synthetase (n-C16:0), EC 2.7.7.41
   CTP + H+ + 1,2-dihexadecanoyl-sn-glycerol 3-phosphate -> CDP-1,2-dihexadecanoylglycerol + Diphosphate  (cytosol)
   Genes: HOBPFJ_03785 or HOBPFJ_05051

18. Phosphatidylglycerol synthase (n-C16:0), EC 2.7.8.5
   CDP-1,2-dihexadecanoylglycerol + Glycerol 3-phosphate -> CMP + H+ + Phosphatidylglycerophosphate (dihexadecanoyl, n-C16:0)  (cytosol)
   Genes: HOBPFJ_00396 or HOBPFJ_03780

19. Phosphatidylserine syntase (n-C16:0), EC 2.7.8.8
   CDP-1,2-dihexadecanoylglycerol + L-Serine -> CMP + H+ + Phosphatidylserine (dihexadecanoyl, n-C16:0)  (cytosol)
   Genes: HOBPFJ_00823 or HOBPFJ_02872

20. Phosphatidylserine decarboxylase (n-C16:0), EC 4.1.1.65
   H+ + Phosphatidylserine (dihexadecanoyl, n-C16:0) -> CO2 + Phosphatidylethanolamine (dihexadecanoyl, n-C16:0)  (cytosol)
   Genes: HOBPFJ_04309

21. Acyl-(acyl carrier protein):phosphate acyltransferase (C18:1)
   H+ + Cis-octadec-11-enoyl-[acyl-carrier protein] (n-C18:1) + Phosphate -> Acyl carrier protein + Octadecanoyl-phosphate (n-C18:1)  (cytosol)
   Genes: HOBPFJ_02375 or (HOBPFJ_02375 and HOBPFJ_02378)

22. Acyl-phosphate:glycerol-3-phosphate acyltransferase (C18:1)
   Glycerol 3-phosphate + Octadecanoyl-phosphate (n-C18:1) -> 1-octadec-11-enoyl-sn-glycerol 3-phosphate + H+ + Phosphate  (cytosol)
   Genes: HOBPFJ_03247

23. 1-octadec-7-enoyl-sn-glycerol 3-phosphate O-acyltransferase (n-C18:1), EC 2.3.1.51
   1-octadec-11-enoyl-sn-glycerol 3-phosphate + Cis-octadec-11-enoyl-[acyl-carrier protein] (n-C18:1) -> Acyl carrier protein + 1,2-dioctadec-11-enoyl-sn-glycerol 3-phosphate  (cytosol)
   Genes: HOBPFJ_02324 or HOBPFJ_03784 or HOBPFJ_03826 or HOBPFJ_04237

24. CDP-diacylglycerol synthetase (n-C18:1), EC 2.7.7.41
   CTP + H+ + 1,2-dioctadec-11-enoyl-sn-glycerol 3-phosphate -> CDP-1,2-dioctadec-11-enoylglycerol + Diphosphate  (cytosol)
   Genes: HOBPFJ_03785 or HOBPFJ_05051

25. Phosphatidylglycerol synthase (n-C18:1), EC 2.7.8.5
   CDP-1,2-dioctadec-11-enoylglycerol + Glycerol 3-phosphate -> CMP + H+ + Phosphatidylglycerophosphate (dioctadec-11-enoyl, n-C18:1)  (cytosol)
   Genes: HOBPFJ_00396 or HOBPFJ_03780

26. Phosphatidylserine syntase (n-C18:1), EC 2.7.8.8
   CDP-1,2-dioctadec-11-enoylglycerol + L-Serine -> CMP + H+ + Phosphatidylserine (dioctadec-11-enoyl, n-C18:1)  (cytosol)
   Genes: HOBPFJ_00823 or HOBPFJ_02872

27. Phosphatidylserine decarboxylase (n-C18:1), EC 4.1.1.65
   H+ + Phosphatidylserine (dioctadec-11-enoyl, n-C18:1) -> CO2 + Phosphatidylethanolamine (dioctadec-11-enoyl, n-C18:1)  (cytosol)
   Genes: HOBPFJ_04309

28. Aldose reductase (acetol)
   Acetol cytosol + H+ + Nicotinamide adenine dinucleotide - reduced -> (R)-Propane-1,2-diol + Nicotinamide adenine dinucleotide  (cytosol)

29. Diacylglycerol kinase (n-C12:0)
   1,2-Diacyl-sn-glycerol (didodecanoyl, n-C12:0) + ATP -> ADP + H+ + 1,2-didodecanoyl-sn-glycerol 3-phosphate  (cytosol)
   Genes: HOBPFJ_04969

30. CDP-diacylglycerol synthetase (n-C12:0), EC 2.7.7.41
   CTP + H+ + 1,2-didodecanoyl-sn-glycerol 3-phosphate -> CDP-1,2-didodecanoylglycerol + Diphosphate  (cytosol)
   Genes: HOBPFJ_03785 or HOBPFJ_05051

31. Phosphatidylglycerol synthase (n-C12:0), EC 2.7.8.5
   CDP-1,2-didodecanoylglycerol + Glycerol 3-phosphate -> CMP + H+ + Phosphatidylglycerophosphate (didodecanoyl, n-C12:0)  (cytosol)
   Genes: HOBPFJ_00396 or HOBPFJ_03780

32. Diacylglycerol kinase (n-C14:0)
   1,2-Diacyl-sn-glycerol (ditetradecanoyl, n-C14:0) + ATP -> ADP + H+ + 1,2-ditetradecanoyl-sn-glycerol 3-phosphate  (cytosol)
   Genes: HOBPFJ_04969

33. CDP-diacylglycerol synthetase (n-C14:0), EC 2.7.7.41
   CTP + H+ + 1,2-ditetradecanoyl-sn-glycerol 3-phosphate -> CDP-1,2-ditetradecanoylglycerol + Diphosphate  (cytosol)
   Genes: HOBPFJ_03785 or HOBPFJ_05051

34. Phosphatidylglycerol synthase (n-C14:0)
   CDP-1,2-ditetradecanoylglycerol + Glycerol 3-phosphate -> CMP + H+ + Phosphatidylglycerophosphate (ditetradecanoyl, n-C14:0)  (cytosol)
   Genes: HOBPFJ_00396 or HOBPFJ_03780

35. Diacylglycerol kinase (n-C14:1)
   1,2-Diacyl-sn-glycerol (ditetradec-7-enoyl, n-C14:1) + ATP -> ADP + H+ + 1,2-ditetradec-7-enoyl-sn-glycerol 3-phosphate  (cytosol)
   Genes: HOBPFJ_04969

36. CDP-diacylglycerol synthetase (n-C14:1), EC 2.7.7.41
   CTP + H+ + 1,2-ditetradec-7-enoyl-sn-glycerol 3-phosphate -> CDP-1,2-ditetradec-7-enoylglycerol + Diphosphate  (cytosol)
   Genes: HOBPFJ_03785 or HOBPFJ_05051

37. Phosphatidylglycerol synthase (n-C14:1)
   CDP-1,2-ditetradec-7-enoylglycerol + Glycerol 3-phosphate -> CMP + H+ + Phosphatidylglycerophosphate (ditetradec-7-enoyl, n-C14:1)  (cytosol)
   Genes: HOBPFJ_00396 or HOBPFJ_03780

38. Diacylglycerol kinase (n-C16:0), EC 2.7.1.107
   1,2-Diacyl-sn-glycerol (dihexadecanoyl, n-C16:0) + ATP -> ADP + H+ + 1,2-dihexadecanoyl-sn-glycerol 3-phosphate  (cytosol)
   Genes: HOBPFJ_02056 or HOBPFJ_04969

39. Diacylglycerol kinase (n-C16:1)
   1,2-Diacyl-sn-glycerol (dihexadec-9-enoyl, n-C16:1) + ATP -> ADP + H+ + 1,2-dihexadec-9-enoyl-sn-glycerol 3-phosphate  (cytosol)
   Genes: HOBPFJ_04969

40. CDP-diacylglycerol synthetase (n-C16:1), EC 2.7.7.41
   CTP + H+ + 1,2-dihexadec-9-enoyl-sn-glycerol 3-phosphate -> CDP-1,2-dihexadec-9-enoylglycerol + Diphosphate  (cytosol)
   Genes: HOBPFJ_03785 or HOBPFJ_05051

41. Phosphatidylglycerol synthase (n-C16:1), EC 2.7.8.5
   CDP-1,2-dihexadec-9-enoylglycerol + Glycerol 3-phosphate -> CMP + H+ + Phosphatidylglycerophosphate (dihexadec-9-enoyl, n-C16:1)  (cytosol)
   Genes: HOBPFJ_00396 or HOBPFJ_03780

42. Phosphatidylserine syntase (n-C16:1), EC 2.7.8.8
   CDP-1,2-dihexadec-9-enoylglycerol + L-Serine -> CMP + H+ + Phosphatidylserine (dihexadec-9-enoyl, n-C16:1)  (cytosol)
   Genes: HOBPFJ_00823 or HOBPFJ_02872

43. Phosphatidylserine decarboxylase (n-C16:1), EC 4.1.1.65
   H+ + Phosphatidylserine (dihexadec-9-enoyl, n-C16:1) -> CO2 + Phosphatidylethanolamine (dihexadec-9enoyl, n-C16:1)  (cytosol)
   Genes: HOBPFJ_04309

44. Diacylglycerol kinase (n-C18:0)
   1,2-Diacyl-sn-glycerol (dioctadecanoyl, n-C18:0) + ATP -> ADP + H+ + 1,2-dioctadecanoyl-sn-glycerol 3-phosphate  (cytosol)
   Genes: HOBPFJ_04969

45. CDP-diacylglycerol synthetase (n-C18:0), EC 2.7.7.41
   CTP + H+ + 1,2-dioctadecanoyl-sn-glycerol 3-phosphate -> CDP-1,2-dioctadecanoylglycerol + Diphosphate  (cytosol)
   Genes: HOBPFJ_03785 or HOBPFJ_05051

46. Phosphatidylglycerol synthase (n-C18:0), EC 2.7.8.5
   CDP-1,2-dioctadecanoylglycerol + Glycerol 3-phosphate -> CMP + H+ + Phosphatidylglycerophosphate (dioctadecanoyl, n-C18:0)  (cytosol)
   Genes: HOBPFJ_00396 or HOBPFJ_03780

47. Diacylglycerol kinase (n-C18:1)
   1,2-Diacyl-sn-glycerol (dioctadec-11-enoyl, n-C18:1) + ATP -> ADP + H+ + 1,2-dioctadec-11-enoyl-sn-glycerol 3-phosphate  (cytosol)
   Genes: HOBPFJ_04969

48. Glycerophosphodiester phosphodiesterase (Glycerophosphocholine), EC 3.1.4.2, 3.1.4.46
   Sn-Glycero-3-phosphocholine + H2O -> Choline + Glycerol 3-phosphate + H+  (cytosol)
   Genes: HOBPFJ_02458

49. Choline kinase, EC 2.7.1.32
   ATP + Choline -> ADP + Choline phosphate + H+  (cytosol)

50. Choline phosphate phosphatase, EC 3.1.3.75
   Choline phosphate + H2O -> Choline + Phosphate  (cytosol)
   Genes: HOBPFJ_03473

51. Glycerol-3-phosphate acyltransferase (C16:0), EC 2.3.1.15
   Glycerol 3-phosphate + Palmitoyl-ACP (n-C16:0ACP) -> 1-hexadecanoyl-sn-glycerol 3-phosphate + Acyl carrier protein  (cytosol)
   Genes: HOBPFJ_02375 or HOBPFJ_05028

52. Glycerol-3-phosphate acyltransferase (C18:1), EC 2.3.1.15
   Glycerol 3-phosphate + Cis-octadec-11-enoyl-[acyl-carrier protein] (n-C18:1) -> 1-octadec-11-enoyl-sn-glycerol 3-phosphate + Acyl carrier protein  (cytosol)
   Genes: HOBPFJ_02375 or HOBPFJ_05028

53. Glycerophosphodiester phosphodiesterase (Glycerophosphoglycerol), EC 3.1.4.46
   Glycerophosphoglycerol + H2O -> Glycerol 3-phosphate + Glycerol + H+  (cytosol)
   Genes: HOBPFJ_02458 or HOBPFJ_05334

54. Glycerophosphodiester phosphodiesterase (Glycerophosphoinositol), EC 3.1.4.44
   Sn-Glycero-3-phospho-1-inositol + H2O -> Glycerol 3-phosphate + H+ + Myo-Inositol  (cytosol)
   Genes: HOBPFJ_02458

55. Lysophospholipase L2 (2-acylglycerophosphoethanolamine, n-C16:0), EC 3.1.1.5
   2-Acyl-sn-glycero-3-phosphoethanolamine (n-C16:0) + H2O -> Sn-Glycero-3-phosphoethanolamine + H+ + Hexadecanoate (n-C16:0)  (cytosol)
   Genes: HOBPFJ_02489

56. Glycerophosphodiester phosphodiesterase (Glycerophosphoethanolamine), EC 3.1.4.2, 3.1.4.46
   Sn-Glycero-3-phosphoethanolamine + H2O -> Ethanolamine + Glycerol 3-phosphate + H+  (cytosol)
   Genes: HOBPFJ_02458 or HOBPFJ_05334

57. Phosphatidylglycerol phosphate phosphatase (periplasm, n-C14:0), EC 3.1.3.27
   H2O + Phosphatidylglycerophosphate (didodecanoyl, n-C12:0) -> Phosphatidylglycerol (didodecanoyl, n-C12:0) + Phosphate  (periplasm)

58. Cardiolipin synthase (periplasmic, n-C12:0)
   2 Phosphatidylglycerol (didodecanoyl, n-C12:0) <-> Cardiolipin (tetradodecanoyl, n-C12:0) + Glycerol  (periplasm)
   Genes: HOBPFJ_03137 or HOBPFJ_03645 or HOBPFJ_03771 or HOBPFJ_05172

59. Cardiolipin hydrolase (periplasm, n-C12:0)
   Cardiolipin (tetradodecanoyl, n-C12:0) + H2O -> H+ + 1,2-didodecanoyl-sn-glycerol 3-phosphate + Phosphatidylglycerol (didodecanoyl, n-C12:0)  (periplasm)

60. Phosphatidate phosphatase (periplasmic, n-C12:0)
   H2O + 1,2-didodecanoyl-sn-glycerol 3-phosphate -> 1,2-Diacyl-sn-glycerol (didodecanoyl, n-C12:0) + Phosphate  (periplasm)

61. Phospholipase A1 (phosphatidylglycerol, n-C12:0) (periplasm)
   H2O + Phosphatidylglycerol (didodecanoyl, n-C12:0) -> 2-Acyl-sn-glycero-3-phosphoglycerol (n-C12:0) + Dodecanoate (n-C12:0) + H+  (periplasm)

62. Cardiolipin synthase (periplasmic, n-C14:0)
   2 Phosphatidylglycerol (ditetradecanoyl, n-C14:0) <-> Cardiolipin (tetratetradecanoyl, n-C14:0) + Glycerol  (periplasm)
   Genes: HOBPFJ_03137 or HOBPFJ_03645 or HOBPFJ_03771 or HOBPFJ_05172

63. Cardiolipin hydrolase (periplasm, n-C14:0)
   Cardiolipin (tetratetradecanoyl, n-C14:0) + H2O -> H+ + 1,2-ditetradecanoyl-sn-glycerol 3-phosphate + Phosphatidylglycerol (ditetradecanoyl, n-C14:0)  (periplasm)

64. Phosphatidate phosphatase (periplasmic, n-C14:0)
   H2O + 1,2-ditetradecanoyl-sn-glycerol 3-phosphate -> 1,2-Diacyl-sn-glycerol (ditetradecanoyl, n-C14:0) + Phosphate  (periplasm)

65. Phospholipase A1 (phosphatidylglycerol, n-C14:0) (periplasm)
   H2O + Phosphatidylglycerol (ditetradecanoyl, n-C14:0) -> 2-Acyl-sn-glycero-3-phosphoglycerol (n-C14:0) + H+ + Tetradecanoate (n-C14:0)  (periplasm)

66. Cardiolipin synthase (periplasmic, n-C14:1)
   2 Phosphatidylglycerol (ditetradec-7-enoyl, n-C14:1) <-> Cardiolipin (tetratetradec-7-enoyl, n-C14:1) + Glycerol  (periplasm)
   Genes: HOBPFJ_03137 or HOBPFJ_03645 or HOBPFJ_03771 or HOBPFJ_05172

67. Cardiolipin hydrolase (periplasm, n-C14:1)
   Cardiolipin (tetratetradec-7-enoyl, n-C14:1) + H2O -> H+ + 1,2-ditetradec-7-enoyl-sn-glycerol 3-phosphate + Phosphatidylglycerol (ditetradec-7-enoyl, n-C14:1)  (periplasm)

68. Phosphatidate phosphatase (periplasmic, n-C14:1)
   H2O + 1,2-ditetradec-7-enoyl-sn-glycerol 3-phosphate -> 1,2-Diacyl-sn-glycerol (ditetradec-7-enoyl, n-C14:1) + Phosphate  (periplasm)

69. Phospholipase A1 (phosphatidylglycerol, n-C14:1) (periplasm)
   H2O + Phosphatidylglycerol (ditetradec-7-enoyl, n-C14:1) -> 2-Acyl-sn-glycero-3-phosphoglycerol (n-C14:1) + H+ + Tetradecenoate (n-C14:1)  (periplasm)

70. Cardiolipin synthase (periplasmic, n-C16:0)
   2 Phosphatidylglycerol (dihexadecanoyl, n-C16:0) <-> Cardiolipin (tetrahexadecanoyl, n-C16:0) + Glycerol  (periplasm)
   Genes: HOBPFJ_03137 or HOBPFJ_03645 or HOBPFJ_03771 or HOBPFJ_05172

71. Cardiolipin hydrolase (periplasm, n-C16:0)
   Cardiolipin (tetrahexadecanoyl, n-C16:0) + H2O -> H+ + 1,2-dihexadecanoyl-sn-glycerol 3-phosphate + Phosphatidylglycerol (dihexadecanoyl, n-C16:0)  (periplasm)

72. Phosphatidate phosphatase (periplasmic, n-C16:0), EC 3.1.3.4
   H2O + 1,2-dihexadecanoyl-sn-glycerol 3-phosphate -> 1,2-Diacyl-sn-glycerol (dihexadecanoyl, n-C16:0) + Phosphate  (periplasm)

73. Phospholipase A1 (phosphatidylglycerol, n-C16:0) (periplasm)
   H2O + Phosphatidylglycerol (dihexadecanoyl, n-C16:0) -> 2-Acyl-sn-glycero-3-phosphoglycerol (n-C16:0) + H+ + Hexadecanoate (n-C16:0)  (periplasm)

74. Cardiolipin synthase (periplasmic, n-C16:1)
   2 Phosphatidylglycerol (dihexadec-9-enoyl, n-C16:1) <-> Cardiolipin (tetrahexadec-9-enoyl, n-C16:1) + Glycerol  (periplasm)
   Genes: HOBPFJ_03137 or HOBPFJ_03645 or HOBPFJ_03771 or HOBPFJ_05172

75. Cardiolipin hydrolase (periplasm, n-C16:1)
   Cardiolipin (tetrahexadec-9-enoyl, n-C16:1) + H2O -> H+ + 1,2-dihexadec-9-enoyl-sn-glycerol 3-phosphate + Phosphatidylglycerol (dihexadec-9-enoyl, n-C16:1)  (periplasm)

76. Phosphatidate phosphatase (periplasmic, n-C16:1)
   H2O + 1,2-dihexadec-9-enoyl-sn-glycerol 3-phosphate -> 1,2-Diacyl-sn-glycerol (dihexadec-9-enoyl, n-C16:1) + Phosphate  (periplasm)

77. Phospholipase A1 (phosphatidylglycerol, n-C16:1) (periplasm)
   H2O + Phosphatidylglycerol (dihexadec-9-enoyl, n-C16:1) -> 2-Acyl-sn-glycero-3-phosphoglycerol (n-C16:1) + H+ + Hexadecenoate (n-C16:1)  (periplasm)

78. Cardiolipin synthase (periplasmic, n-C18:0)
   2 Phosphatidylglycerol (dioctadecanoyl, n-C18:0) <-> Cardiolipin (tetraoctadecanoyl, n-C18:0) + Glycerol  (periplasm)
   Genes: HOBPFJ_03137 or HOBPFJ_03645 or HOBPFJ_03771 or HOBPFJ_05172

79. Cardiolipin hydrolase (periplasm, n-C18:0)
   Cardiolipin (tetraoctadecanoyl, n-C18:0) + H2O -> H+ + 1,2-dioctadecanoyl-sn-glycerol 3-phosphate + Phosphatidylglycerol (dioctadecanoyl, n-C18:0)  (periplasm)

80. Phosphatidate phosphatase (periplasmic, n-C18:0)
   H2O + 1,2-dioctadecanoyl-sn-glycerol 3-phosphate -> 1,2-Diacyl-sn-glycerol (dioctadecanoyl, n-C18:0) + Phosphate  (periplasm)

81. Phospholipase A1 (phosphatidylglycerol, n-C18:0) (periplasm)
   H2O + Phosphatidylglycerol (dioctadecanoyl, n-C18:0) -> 2-Acyl-sn-glycero-3-phosphoglycerol (n-C18:0) + H+ + Octadecanoate (n-C18:0)  (periplasm)

82. Cardiolipin synthase (periplasmic, n-C18:1)
   2 Phosphatidylglycerol (dioctadec-11-enoyl, n-C18:1) <-> Cardiolipin (tetraoctadec-11-enoyl, n-C18:1) + Glycerol  (periplasm)
   Genes: HOBPFJ_03137 or HOBPFJ_03645 or HOBPFJ_03771 or HOBPFJ_05172

83. Cardiolipin hydrolase (periplasm, n-C18:1)
   Cardiolipin (tetraoctadec-11-enoyl, n-C18:1) + H2O -> H+ + 1,2-dioctadec-11-enoyl-sn-glycerol 3-phosphate + Phosphatidylglycerol (dioctadec-11-enoyl, n-C18:1)  (periplasm)

84. Phosphatidate phosphatase (periplasmic, n-C18:1)
   H2O + 1,2-dioctadec-11-enoyl-sn-glycerol 3-phosphate -> 1,2-Diacyl-sn-glycerol (dioctadec-11-enoyl, n-C18:1) + Phosphate  (periplasm)

85. Phospholipase A2 (phosphatidate, n-C18:1) (periplasm)
   H2O + 1,2-dioctadec-11-enoyl-sn-glycerol 3-phosphate -> 1-octadec-11-enoyl-sn-glycerol 3-phosphate + H+ + Octadecenoate (n-C18:1)  (periplasm)

86. Lysophospholipase L1 (2-acylglycerophosphotidate, n-C18:1) (periplasm)
   1-octadec-11-enoyl-sn-glycerol 3-phosphate + H2O -> Glycerol 3-phosphate + H+ + Octadecenoate (n-C18:1)  (periplasm)

87. Phospholipase A1 (phosphatidylglycerol, n-C18:1) (periplasm)
   H2O + Phosphatidylglycerol (dioctadec-11-enoyl, n-C18:1) -> 2-Acyl-sn-glycero-3-phosphoglycerol (n-C18:1) + H+ + Octadecenoate (n-C18:1)  (periplasm)

88. Phospholipase A2  phosphatidylglycerol  n C181   periplasm
   H2O + Phosphatidylglycerol (dioctadec-11-enoyl, n-C18:1) -> 1-Acyl-sn-glycero-3-phosphoglycerol (n-C18:1) + H+ + Vaccenic acid  (periplasm)

89. Lysophospholipase L1  2 acylglycerophosphoglycerol  n C181   periplasm
   1-Acyl-sn-glycero-3-phosphoglycerol (n-C18:1) + H2O -> Glycerophosphoglycerol + H+ + Vaccenic acid  (periplasm)
   Genes: HOBPFJ_05459

90. Phosphatidylglycerol phosphate phosphatase (periplasm, n-C14:0)
   H2O + Phosphatidylglycerophosphate (ditetradecanoyl, n-C14:0) -> Phosphatidylglycerol (ditetradecanoyl, n-C14:0) + Phosphate  (periplasm)

91. Phosphatidylglycerol phosphate phosphatase (periplasm, n-C14:1)
   H2O + Phosphatidylglycerophosphate (ditetradec-7-enoyl, n-C14:1) -> Phosphatidylglycerol (ditetradec-7-enoyl, n-C14:1) + Phosphate  (periplasm)

92. Phosphatidylglycerol phosphate phosphatase (periplasm, n-C16:0), EC 3.1.3.27
   H2O + Phosphatidylglycerophosphate (dihexadecanoyl, n-C16:0) -> Phosphatidylglycerol (dihexadecanoyl, n-C16:0) + Phosphate  (periplasm)

93. Phosphatidylglycerol phosphate phosphatase (periplasm, n-C16:1), EC 3.1.3.27
   H2O + Phosphatidylglycerophosphate (dihexadec-9-enoyl, n-C16:1) -> Phosphatidylglycerol (dihexadec-9-enoyl, n-C16:1) + Phosphate  (periplasm)

94. Phosphatidylglycerol phosphate phosphatase (periplasm, n-C18:0), EC 3.1.3.27
   H2O + Phosphatidylglycerophosphate (dioctadecanoyl, n-C18:0) -> Phosphatidylglycerol (dioctadecanoyl, n-C18:0) + Phosphate  (periplasm)

95. Phosphatidylglycerol phosphate phosphatase (periplasm, n-C18:1), EC 3.1.3.27
   H2O + Phosphatidylglycerophosphate (dioctadec-11-enoyl, n-C18:1) -> Phosphatidylglycerol (dioctadec-11-enoyl, n-C18:1) + Phosphate  (periplasm)

96. Phospholipase A1 (phosphatidylethanolamine, n-C16:0) (periplasm), EC 3.1.1.32
   H2O + Phosphatidylethanolamine (dihexadecanoyl, n-C16:0) -> 2-Acyl-sn-glycero-3-phosphoethanolamine (n-C16:0) + H+ + Hexadecanoate (n-C16:0)  (periplasm)

97. Phospholipase A1 (phosphatidylethanolamine, n-C16:1) (periplasm)
   H2O + Phosphatidylethanolamine (dihexadec-9enoyl, n-C16:1) -> 2-Acyl-sn-glycero-3-phosphoethanolamine (n-C16:1) + H+ + Hexadecenoate (n-C16:1)  (periplasm)

98. Phospholipase A1 (phosphatidylethanolamine, n-C18:0) (periplasm), EC 3.1.1.32
   H2O + Phosphatidylethanolamine (dioctadecanoyl, n-C18:0) -> 2-Acyl-sn-glycero-3-phosphoethanolamine (n-C18:0) + H+ + Octadecanoate (n-C18:0)  (periplasm)

99. Phospholipase A1 (phosphatidylethanolamine, n-C18:1) (periplasm)
   H2O + Phosphatidylethanolamine (dioctadec-11-enoyl, n-C18:1) -> 2-Acyl-sn-glycero-3-phosphoethanolamine (n-C18:1) + H+ + Octadecenoate (n-C18:1)  (periplasm)

100. Phospholipase A2 (phosphatidylethanolamine, n-C18:1) (periplasm)
   H2O + Phosphatidylethanolamine (dioctadec-11-enoyl, n-C18:1) -> 1-Acyl-sn-glycero-3-phosphoethanolamine (n-C18:1) + H+ + Octadecenoate (n-C18:1)  (periplasm)

101. Lysophospholipase L1  2 acylglycerophosphoethanolamine  n C181   periplasm
   1-Acyl-sn-glycero-3-phosphoethanolamine (n-C18:1) + H2O -> Sn-Glycero-3-phosphoethanolamine + H+ + Vaccenic acid  (periplasm)
   Genes: HOBPFJ_05459

Genes: HOBPFJ_00009, HOBPFJ_02375, HOBPFJ_02378, HOBPFJ_02324, HOBPFJ_03496, HOBPFJ_03784, HOBPFJ_03826, HOBPFJ_04237, HOBPFJ_03247, HOBPFJ_03473, HOBPFJ_03137, HOBPFJ_03645, HOBPFJ_03771, HOBPFJ_05172, HOBPFJ_04969, HOBPFJ_02056, HOBPFJ_03785, HOBPFJ_05051, HOBPFJ_05028, HOBPFJ_02458, HOBPFJ_05334, HOBPFJ_05459, HOBPFJ_02489, HOBPFJ_00396, HOBPFJ_03780, HOBPFJ_04309, HOBPFJ_00823, HOBPFJ_02872

Subsystem: Glycerophospholipid metabolism